Metabolic pathways - Pseudomonas luteola (part 9 of 10)
KEGG pathway plul01100
Organism: Pseudomonas luteola (Prokaryotes > Bacteria > other Gammaproteobacteria > Pseudomonas)
Derived from the reference map by orthology, which does not show that the pathway is active here.

[Further reactions]
3-Dehydroshikimate <=> Shikimate. Shikimate + NAD+ <=> 3-Dehydroshikimate + NADH + H+ (R06847, EC 1.1.1.24). Catalysed by quinate/shikimate dehydrogenase (NAD+): FOB45_05210.
Pyridoxal phosphate <=> Pyridoxamine phosphate. Pyridoxamine phosphate + H2O + Oxygen <=> Pyridoxal phosphate + Ammonia + Hydrogen peroxide (R00277, EC 1.4.3.5). Catalysed by pyridoxamine 5'-phosphate oxidase: pdxH.
Pyridoxamine phosphate <=> Pyridoxamine. ATP + Pyridoxamine <=> ADP + Pyridoxamine phosphate (R02493, EC 2.7.1.35). Catalysed by pyridoxine kinase: pdxY.
D-Gluconic acid <=> D-Glucono-1,5-lactone. D-Glucono-1,5-lactone + H2O <=> D-Gluconic acid (R01519, EC 3.1.1.17). Catalysed by gluconolactonase: FOB45_08305, FOB45_08595.
D-Glucono-1,5-lactone <=> beta-D-Glucose. beta-D-Glucose + NAD+ <=> D-Glucono-1,5-lactone + NADH + H+ (R01520, EC 1.1.1.47). Catalysed by glucose 1-dehydrogenase: FOB45_05270, FOB45_21290.
D-Glucono-1,5-lactone <=> beta-D-Glucose. beta-D-Glucose + NADP+ <=> D-Glucono-1,5-lactone + NADPH + H+ (R01521, EC 1.1.1.47). Catalysed by glucose 1-dehydrogenase: FOB45_05270, FOB45_21290.
D-Glucono-1,5-lactone <=> D-Glucose. D-Glucose + Ubiquinone <=> D-Glucono-1,5-lactone + Ubiquinol (R06620, EC 1.1.5.2). Catalysed by quinoprotein glucose dehydrogenase: FOB45_04340, FOB45_13445.
D-Gluconic acid <=> 6-Phospho-D-gluconate. ATP + D-Gluconic acid <=> ADP + 6-Phospho-D-gluconate (R01737, EC 2.7.1.12). Catalysed by gluconokinase: FOB45_04365, FOB45_07860, FOB45_21175.
2-Dehydro-3-deoxy-D-gluconate <=> (4S)-4,6-Dihydroxy-2,5-dioxohexanoate. 2-Dehydro-3-deoxy-D-gluconate + NAD+ <=> (4S)-4,6-Dihydroxy-2,5-dioxohexanoate + NADH + H+ (R01542, EC 1.1.1.127). Catalysed by 2-dehydro-3-deoxy-D-gluconate 5-dehydrogenase: kduD (FOB45_21245).
O-Phospho-L-serine <=> L-Cysteine. O-Phospho-L-serine + Hydrogen sulfide <=> L-Cysteine + Orthophosphate (R07274, EC 2.5.1.47). Catalysed by cysteine synthase: cysK.
Tryptamine <=> Indole-3-acetaldehyde. Tryptamine + H2O + Oxygen <=> Indole-3-acetaldehyde + Ammonia + Hydrogen peroxide (R02173, EC 1.4.3.4). Catalysed by monoamine oxidase: FOB45_09080.
Thymine <=> Thymidine. Thymidine + Orthophosphate <=> Thymine + 2-Deoxy-D-ribose 1-phosphate (R01570, EC 2.4.2.2, 2.4.2.4). Catalysed by thymidine phosphorylase: deoA (FOB45_22810); purine/pyrimidine-nucleoside phosphorylase: FOB45_13020.
dTTP <=> dTMP. dTTP + H2O <=> dTMP + Diphosphate (R11323, EC 3.6.1.9, 3.6.1.-). Catalysed by nucleoside triphosphate diphosphatase: mazG; nucleoside triphosphate pyrophosphatase: FOB45_20635.
dTMP <=> Thymine. dTMP + H2O <=> Thymine + 2-Deoxy-D-ribose 1-phosphate (R12956, EC 3.2.2.10). Catalysed by pyrimidine/purine-5'-nucleotide nucleosidase: FOB45_05055.
Thymidine <=> dTMP. dTMP + H2O <=> Thymidine + Orthophosphate (R01569, EC 3.1.3.5). Catalysed by 5'-nucleotidase: FOB45_22295; 5'/3'-nucleotidase: surE.
7,8-Diaminononanoate <=> 8-Amino-7-(carboxyamino)nonanoate. 7,8-Diaminononanoate + CO2 <=> 8-Amino-7-(carboxyamino)nonanoate (R12933, EC 6.3.3.3). Catalysed by dethiobiotin synthetase: bioD.
3-Hydroxypimeloyl-CoA <=> 3-Oxopimeloyl-CoA. 3-Hydroxypimeloyl-CoA + NAD+ <=> 3-Oxopimeloyl-CoA + NADH + H+ (R05305, EC 1.1.1.35). Catalysed by 3-hydroxyacyl-CoA dehydrogenase / enoyl-CoA hydratase / 3-hydroxybutyryl-CoA epimerase / enoyl-CoA isomerase: fadB.
3-Oxopimeloyl-CoA <=> Glutaryl-CoA. 3-Oxopimeloyl-CoA + CoA <=> Glutaryl-CoA + Acetyl-CoA (R05586, EC 2.3.1.16). Catalysed by acetyl-CoA acyltransferase: fadA.
Biotin <=> Biotinyl-5'-AMP. ATP + Biotin <=> Diphosphate + Biotinyl-5'-AMP (R01074, EC 6.3.4.15). Catalysed by BirA family transcriptional regulator, biotin operon repressor / biotin---[acetyl-CoA-carboxylase] ligase: birA (FOB45_09495).
Biotinyl-5'-AMP <=> Holo-[carboxylase]. Biotinyl-5'-AMP + Apo-[carboxylase] <=> AMP + Holo-[carboxylase] (R05145, EC 6.3.4.15). Catalysed by BirA family transcriptional regulator, biotin operon repressor / biotin---[acetyl-CoA-carboxylase] ligase: birA.
(S)-Ureidoglycolate <=> Urea. (S)-Ureidoglycolate <=> Glyoxylate + Urea (R00776, EC 4.3.2.3). Catalysed by ureidoglycolate lyase: FOB45_03440, FOB45_14650.
Urea <=> Urea-1-carboxylate. ATP + Urea + HCO3- <=> ADP + Orthophosphate + Urea-1-carboxylate (R00774, EC 6.3.4.6). Catalysed by urea/guanidine carboxylase: uca (FOB45_19200).
Urea-1-carboxylate <=> CO2. Urea-1-carboxylate + H2O <=> 2 CO2 + 2 Ammonia (R00005, EC 3.5.1.54). Catalysed by allophanate hydrolase: atzF (FOB45_03030), atzF (FOB45_19205).
Urea <=> HCO3-. Urea + 2 H2O <=> HCO3- + 2 Ammonia (R13420, EC 3.5.1.5). Catalysed by urease subunit alpha: ureC (FOB45_09750); urease subunit beta: FOB45_09755; urease subunit gamma: FOB45_09770.
HCO3- <=> CO2. HCO3- + H+ <=> CO2 + H2O (R10092, EC 4.2.1.1). Catalysed by carbonic anhydrase: FOB45_24060.
alpha-Maltose 1-phosphate <=> Amylose. alpha-Maltose 1-phosphate + Amylose(n) <=> Orthophosphate + Amylose(n+2) (R09994, EC 2.4.99.16). Catalysed by starch synthase (maltosyl-transferring): FOB45_15065.
Starch <=> alpha-D-Glucose. Starch + H2O <=> D-Glucose + Starch (R01790, EC 3.2.1.3). Catalysed by glucoamylase: FOB45_05625.
Starch <=> Dextrin. Starch <=> Dextrin + Maltose (R02112, EC 3.2.1.1). Catalysed by maltose alpha-D-glucosyltransferase / alpha-amylase: treS (FOB45_15070).
Maltodextrin <=> Maltose. Maltodextrin + H2O <=> Maltose (R11262, EC 3.2.1.1). Catalysed by maltose alpha-D-glucosyltransferase / alpha-amylase: treS.
Maltose <=> alpha,alpha-Trehalose (R01557, EC 5.4.99.16). Catalysed by maltose alpha-D-glucosyltransferase / alpha-amylase: treS.
Maltose <=> D-Glucose. Amylose + n D-Glucose <=> n Maltose (R05196, EC 2.4.1.25). Catalysed by 4-alpha-glucanotransferase: malQ.
S-Adenosyl-L-homocysteine <=> S-Inosyl-L-homocysteine. S-Adenosyl-L-homocysteine + H2O <=> S-Inosyl-L-homocysteine + Ammonia (R00193, EC 3.5.4.28). Catalysed by 5-methylthioadenosine/S-adenosylhomocysteine deaminase: FOB45_17730.
Tetrahydrobiopterin <=> 4a-Hydroxytetrahydrobiopterin. L-Phenylalanine + Tetrahydrobiopterin + Oxygen <=> L-Tyrosine + 4a-Hydroxytetrahydrobiopterin (R07211, EC 1.14.16.1). Catalysed by phenylalanine-4-hydroxylase: FOB45_15460.
4a-Hydroxytetrahydrobiopterin <=> Dihydrobiopterin. 4a-Hydroxytetrahydrobiopterin <=> Dihydrobiopterin + H2O (R04734, EC 4.2.1.96). Catalysed by 4a-hydroxytetrahydrobiopterin dehydratase: FOB45_15455.
Tetrahydrobiopterin <=> 7,8-Dihydrobiopterin. Tetrahydrobiopterin + NADP+ <=> 7,8-Dihydrobiopterin + NADPH + H+ (R11765, EC 1.5.1.3). Catalysed by dihydrofolate reductase: FOB45_08760.
O-Acetyl-L-serine <=> S-Sulfo-L-cysteine. O-Acetyl-L-serine + Thiosulfate <=> S-Sulfo-L-cysteine + Acetate (R03132, EC 2.5.1.144). Catalysed by S-sulfo-L-cysteine synthase (O-acetyl-L-serine-dependent): cysM (FOB45_19725).
Naringenin <=> Naringenin 7-O-beta-D-glucoside. Naringenin 7-O-beta-D-glucoside + H2O <=> Naringenin + beta-D-Glucose (R13081, EC 3.2.1.21). Catalysed by beta-glucosidase: FOB45_06540, FOB45_06930, bglX, FOB45_16225, FOB45_26705.
Tyramine <=> 4-Hydroxyphenylacetaldehyde. Tyramine + H2O + Oxygen <=> 4-Hydroxyphenylacetaldehyde + Ammonia + Hydrogen peroxide (R02382, EC 1.4.3.4). Catalysed by monoamine oxidase: FOB45_09080.
L-2,4-Diaminobutanoate <=> 1,3-Diaminopropane. L-2,4-Diaminobutanoate <=> 1,3-Diaminopropane + CO2 (R07650, EC 4.1.1.86). Catalysed by L-2,4-diaminobutyrate decarboxylase: FOB45_16405.
(S)-4-Hydroxymandelonitrile <=> Dhurrin. Dhurrin + H2O <=> (S)-4-Hydroxymandelonitrile + beta-D-Glucose (R10035, EC 3.2.1.21). Catalysed by beta-glucosidase: FOB45_06540, FOB45_06930, bglX, FOB45_16225, FOB45_26705.
Reduced FMN <=> FMN. Reduced FMN + NADP+ <=> FMN + NADPH + H+ (R05706, EC 1.5.1.38). Catalysed by FMN reductase: ssuE.
Reduced FMN <=> Dimethylbenzimidazole. Reduced FMN + Oxygen <=> Dimethylbenzimidazole + D-Erythrose 4-phosphate + H2O (R09083, EC 1.13.11.79). Catalysed by 5,6-dimethylbenzimidazole synthase: bluB (FOB45_13295).
Reduced FMN <=> Prenylated FMNH2. Dimethylallyl phosphate + Reduced FMN <=> Prenylated FMNH2 + Orthophosphate (R11225, EC 2.5.1.129). Catalysed by flavin prenyltransferase: FOB45_22510.
2-Hydroxyhepta-2,4-dienedioate <=> 2,4-Dihydroxyhept-2-enedioate. 2-Hydroxyhepta-2,4-dienedioate + H2O <=> 2,4-Dihydroxyhept-2-enedioate (R06897, EC 4.2.1.-). Catalysed by 2-oxo-hept-3-ene-1,7-dioate hydratase: hpaH (FOB45_04685).
2-Oxohept-3-enedioate <=> 2,4-Dihydroxyhept-2-enedioate. 2-Oxohept-3-enedioate + H2O <=> 2,4-Dihydroxyhept-2-enedioate (R04132, EC 4.2.1.-). Catalysed by 2-oxo-hept-3-ene-1,7-dioate hydratase: hpaH.
Formaldehyde <=> Formate. Formaldehyde + NAD+ + H2O <=> Formate + NADH + H+ (R00604, EC 1.2.1.46). Catalysed by glutathione-independent formaldehyde dehydrogenase: FOB45_19655, fdhA (FOB45_26170).
S-(Hydroxymethyl)glutathione <=> S-Formylglutathione. S-(Hydroxymethyl)glutathione + NAD+ <=> S-Formylglutathione + NADH + H+ (R06983, EC 1.1.1.284). Catalysed by S-(hydroxymethyl)glutathione dehydrogenase / alcohol dehydrogenase: FOB45_19980.
S-Formylglutathione <=> Formate. S-Formylglutathione + H2O <=> Formate + Glutathione (R00527, EC 3.1.2.12). Catalysed by S-formylglutathione hydrolase: fghA (FOB45_19975).
D-Galacturonate <=> D-Galactaro-1,5-lactone. D-Galacturonate + NAD+ <=> D-Galactaro-1,5-lactone + NADH + H+ (R10841, EC 1.1.1.203). Catalysed by uronate dehydrogenase: FOB45_16190.
Molybdoenzyme molybdenum cofactor <=> Guanylyl molybdenum cofactor. Molybdoenzyme molybdenum cofactor + GTP <=> Guanylyl molybdenum cofactor + Diphosphate (R11581, EC 2.7.7.77). Catalysed by molybdenum cofactor guanylyltransferase: mobA (FOB45_11855).
Ureidoacrylate <=> Aminoacrylate. Ureidoacrylate + H2O <=> Aminoacrylate + Carbamate (R09980, EC 3.5.1.110). Catalysed by ureidoacrylate peracid hydrolase: rutB.
Dopamine <=> 3,4-Dihydroxyphenylacetaldehyde. Dopamine + H2O + Oxygen <=> 3,4-Dihydroxyphenylacetaldehyde + Ammonia + Hydrogen peroxide (R04300, EC 1.4.3.4). Catalysed by monoamine oxidase: FOB45_09080.
3-Methoxytyramine <=> 3-Methoxy-4-hydroxyphenylacetaldehyde. 3-Methoxytyramine + H2O + Oxygen <=> 3-Methoxy-4-hydroxyphenylacetaldehyde + Hydrogen peroxide + Ammonia (R04890, EC 1.4.3.4). Catalysed by monoamine oxidase: FOB45_09080.
5-Oxoproline <=> L-Glutamate. ATP + 5-Oxoproline + 2 H2O <=> ADP + Orthophosphate + L-Glutamate (R00251, EC 3.5.2.9). Catalysed by 5-oxoprolinase (ATP-hydrolysing) subunit A: FOB45_09315; 5-oxoprolinase (ATP-hydrolysing) subunit C: FOB45_09325.
Propanoate <=> Propanoyl-CoA. ATP + Propanoate + CoA <=> AMP + Diphosphate + Propanoyl-CoA (R00925, EC 6.2.1.1). Catalysed by acetyl-CoA synthetase: FOB45_15805, acs.
myo-Inositol 4-phosphate <=> myo-Inositol. myo-Inositol 4-phosphate + H2O <=> myo-Inositol + Orthophosphate (R01186, EC 3.1.3.25). Catalysed by myo-inositol-1(or 4)-monophosphatase: FOB45_13525, FOB45_20410.
Agmatine <=> N-Carbamoylputrescine. Agmatine + H2O <=> N-Carbamoylputrescine + Ammonia (R01416, EC 3.5.3.12). Catalysed by agmatine deiminase: aguA (FOB45_08655).
4-Aminobutyraldehyde <=> 4-Aminobutanoate. 4-Aminobutyraldehyde + NADP+ + H2O <=> 4-Aminobutanoate + NADPH + H+ (R01986, EC 1.2.1.3). Catalysed by aldehyde dehydrogenase (NAD+): FOB45_26515.
4-Aminobutyraldehyde <=> 4-Aminobutanoate. 4-Aminobutyraldehyde + NAD+ + H2O <=> 4-Aminobutanoate + NADH + H+ (R02549, EC 1.2.1.3, 1.2.1.-). Catalysed by aldehyde dehydrogenase (NAD+): FOB45_26515; 4-guanidinobutyraldehyde dehydrogenase / NAD-dependent aldehyde dehydrogenase: FOB45_23600.
Putrescine <=> 4-Aminobutyraldehyde. Putrescine + Pyruvate <=> 4-Aminobutyraldehyde + L-Alanine (R08714, EC 2.6.1.113). Catalysed by putrescine---pyruvate transaminase: FOB45_08685.
L-Noradrenaline <=> 3,4-Dihydroxymandelaldehyde. L-Noradrenaline + H2O + Oxygen <=> 3,4-Dihydroxymandelaldehyde + Ammonia + Hydrogen peroxide (R02532, EC 1.4.3.4). Catalysed by monoamine oxidase: FOB45_09080.
3,4-Dihydroxymandelaldehyde <=> L-Adrenaline. L-Adrenaline + H2O + Oxygen <=> 3,4-Dihydroxymandelaldehyde + Methylamine + Hydrogen peroxide (R02919, EC 1.4.3.4). Catalysed by monoamine oxidase: FOB45_09080.
L-Metanephrine <=> 3-Methoxy-4-hydroxyphenylglycolaldehyde. L-Metanephrine + H2O + Oxygen <=> 3-Methoxy-4-hydroxyphenylglycolaldehyde + Hydrogen peroxide + Methylamine (R04894, EC 1.4.3.4). Catalysed by monoamine oxidase: FOB45_09080.
3,4-Dihydroxymandelaldehyde <=> 3,4-Dihydroxyphenylethyleneglycol. 3,4-Dihydroxyphenylethyleneglycol + NAD+ <=> 3,4-Dihydroxymandelaldehyde + NADH + H+ (R04880, EC 1.1.1.1). Catalysed by S-(hydroxymethyl)glutathione dehydrogenase / alcohol dehydrogenase: FOB45_19980; alcohol dehydrogenase, propanol-preferring: adhP.
L-Normetanephrine <=> 3-Methoxy-4-hydroxyphenylglycolaldehyde. L-Normetanephrine + H2O + Oxygen <=> 3-Methoxy-4-hydroxyphenylglycolaldehyde + Ammonia + Hydrogen peroxide (R04893, EC 1.4.3.4). Catalysed by monoamine oxidase: FOB45_09080.
Creatinine <=> N-Methylhydantoin. Creatinine + H2O <=> N-Methylhydantoin + Ammonia (R02922, EC 3.5.4.21). Catalysed by cytosine/creatinine deaminase: codA.
L-Glutamate 5-semialdehyde <=> L-Glutamate. L-Glutamate 5-semialdehyde + NAD+ + H2O <=> L-Glutamate + NADH + H+ (R00245, EC 1.2.1.88). Catalysed by RHH-type transcriptional regulator, proline utilization regulon repressor / proline dehydrogenase / delta 1-pyrroline-5-carboxylate dehydrogenase: putA.
3'-Phosphoadenylyl sulfate <=> Adenylyl sulfate. 3'-Phosphoadenylyl sulfate + H2O <=> Adenylyl sulfate + Orthophosphate (R00508, EC 3.1.3.7). Catalysed by 3'(2'), 5'-bisphosphate nucleotidase: cysQ (FOB45_25820).
Parapyruvate <=> Pyruvate. Parapyruvate <=> 2 Pyruvate (R00008, EC 4.1.3.17). Catalysed by 4-hydroxy-4-methyl-2-oxoglutarate aldolase: ligK (FOB45_15900).
D-Galactose <=> D-Galactono-1,4-lactone. D-Galactose + NAD+ <=> D-Galactono-1,4-lactone + NADH + H+ (R01094, EC 1.1.1.48). Catalysed by D-galactose 1-dehydrogenase: FOB45_10870.
D-Galactose <=> D-Galactono-1,4-lactone. D-Galactose + NADP+ <=> D-Galactono-1,4-lactone + NADPH + H+ (R01097, EC 1.1.1.48). Catalysed by D-galactose 1-dehydrogenase: FOB45_10870.
UDP-L-arabinose <=> UDP-L-arabinofuranose (R09009, EC 5.4.99.9). Catalysed by UDP-galactopyranose mutase: glf.
sn-Glycerol 3-phosphate <=> Glycerone phosphate. sn-Glycerol 3-phosphate + NAD+ <=> Glycerone phosphate + NADH + H+ (R00842, EC 1.1.1.94). Catalysed by glycerol-3-phosphate dehydrogenase (NAD(P)+): FOB45_17800.
sn-Glycerol 3-phosphate <=> Glycerone phosphate. sn-Glycerol 3-phosphate + NADP+ <=> Glycerone phosphate + NADPH + H+ (R00844, EC 1.1.1.94). Catalysed by glycerol-3-phosphate dehydrogenase (NAD(P)+): FOB45_17800.
sn-Glycerol 3-phosphate <=> Glycerol. ATP + Glycerol <=> ADP + sn-Glycerol 3-phosphate (R00847, EC 2.7.1.30). Catalysed by glycerol kinase: glpK (FOB45_11545).
sn-Glycerol 3-phosphate <=> Glycerone phosphate. sn-Glycerol 3-phosphate + FAD <=> Glycerone phosphate + FADH2 (R00848, EC 1.1.5.3). Catalysed by glycerol-3-phosphate dehydrogenase: FOB45_11535.
sn-Glycerol 3-phosphate <=> 1-Acyl-sn-glycerol 3-phosphate. Acyl phosphate + sn-Glycerol 3-phosphate <=> 1-Acyl-sn-glycerol 3-phosphate + Orthophosphate (R12241, EC 2.3.1.275). Catalysed by acyl phosphate:glycerol-3-phosphate acyltransferase: plsY (FOB45_07095).
1,2-Diacyl-sn-glycerol <=> Phosphatidate. ATP + 1,2-Diacyl-sn-glycerol <=> ADP + Phosphatidate (R02240, EC 2.7.1.107). Catalysed by diacylglycerol kinase (ATP): FOB45_19845; diacylglycerol kinase (ATP): FOB45_19555.
3-(Methylthio)propanoate <=> 1,2-Dihydroxy-5-(methylthio)pent-1-en-3-one. 1,2-Dihydroxy-5-(methylthio)pent-1-en-3-one + Oxygen <=> 3-(Methylthio)propanoate + Formate + CO (R07363, EC 1.13.11.53). Catalysed by 1,2-dihydroxy-3-keto-5-methylthiopentene dioxygenase: FOB45_16965.
1-Aminocyclopropane-1-carboxylate <=> 2-Oxobutanoate. 1-Aminocyclopropane-1-carboxylate + H2O <=> 2-Oxobutanoate + Ammonia (R00997, EC 3.5.99.7). Catalysed by 1-aminocyclopropane-1-carboxylate deaminase: FOB45_12370.
Pectate <=> 4-(4-Deoxy-alpha-D-gluc-4-enuronosyl)-D-galacturonate. Pectate <=> 4-(4-Deoxy-alpha-D-gluc-4-enuronosyl)-D-galacturonate + Pectate (R02361, EC 4.2.2.2). Catalysed by pectate lyase: FOB45_07535, FOB45_07540, FOB45_07545.
4-(4-Deoxy-alpha-D-gluc-4-enuronosyl)-D-galacturonate <=> 5-Dehydro-4-deoxy-D-glucuronate. 4-(4-Deoxy-alpha-D-gluc-4-enuronosyl)-D-galacturonate <=> 2 5-Dehydro-4-deoxy-D-glucuronate (R04382, EC 4.2.2.6). Catalysed by oligogalacturonide lyase: FOB45_05155.
Digalacturonate <=> 4-Deoxy-L-threo-hex-4-enopyranuronate. Digalacturonate <=> 4-Deoxy-L-threo-hex-4-enopyranuronate + D-Galacturonate (R13198, EC 4.2.2.6). Catalysed by oligogalacturonide lyase: FOB45_05155.
Ethanolamine <=> Acetaldehyde. Ethanolamine <=> Acetaldehyde + Ammonia (R00749, EC 4.3.1.7). Catalysed by ethanolamine ammonia-lyase large subunit: FOB45_18215; ethanolamine ammonia-lyase small subunit: FOB45_18220.
CDP-diacylglycerol <=> Phosphatidylglycerophosphate. CDP-diacylglycerol + sn-Glycerol 3-phosphate <=> CMP + Phosphatidylglycerophosphate (R01801, EC 2.7.8.5). Catalysed by CDP-diacylglycerol---glycerol-3-phosphate 3-phosphatidyltransferase: pgsA (FOB45_13810).
Phosphatidylglycerophosphate <=> Phosphatidylglycerol. Phosphatidylglycerophosphate + H2O <=> Phosphatidylglycerol + Orthophosphate (R02029, EC 3.1.3.27). Catalysed by phosphatidylglycerophosphatase A: FOB45_22585.
Cardiolipin <=> Phosphatidylglycerol. 2 Phosphatidylglycerol <=> Cardiolipin + Glycerol (R07390, EC 2.7.8.-). Catalysed by cardiolipin synthase A/B: FOB45_10630, clsB (FOB45_15090), cls (FOB45_21255).
Cardiolipin <=> Phosphatidylglycerol. Phosphatidylglycerol + Phosphatidylethanolamine <=> Cardiolipin + Ethanolamine (R11062, EC 2.7.8.-). Catalysed by cardiolipin synthase C: FOB45_24815.
D-Glucose 6-phosphate <=> D-Glucose. ATP + D-Glucose <=> ADP + D-Glucose 6-phosphate (R00299, EC 2.7.1.2). Catalysed by glucokinase: FOB45_14720.
D-Glucose 6-phosphate <=> D-Fructose 6-phosphate (R00771, EC 5.3.1.9). Catalysed by glucose-6-phosphate isomerase: FOB45_22885; transaldolase / glucose-6-phosphate isomerase: FOB45_08725.
Glutathione <=> Cys-Gly. Glutathione + H2O <=> Cys-Gly + L-Glutamate (R00494, EC 3.4.19.13). Catalysed by gamma-glutamyltranspeptidase / glutathione hydrolase: ggt (FOB45_03130), FOB45_16395.
Cys-Gly <=> Glycine + L-Cysteine. Cys-Gly + H2O <=> L-Cysteine + Glycine (R00899, EC 3.4.11.1, 3.4.11.2, 3.4.13.-). Catalysed by leucyl aminopeptidase: FOB45_10245; aminopeptidase N: pepN (FOB45_17170); dipeptidase D: FOB45_07440.
Glutathione <=> (5-L-Glutamyl)-L-amino acid. Glutathione + L-Amino acid <=> Cys-Gly + (5-L-Glutamyl)-L-amino acid (R01262, EC 2.3.2.2). Catalysed by gamma-glutamyltranspeptidase / glutathione hydrolase: ggt, FOB45_16395.
Glutathione <=> R-S-Glutathione. RX + Glutathione <=> Halide + R-S-Glutathione (R03522, EC 2.5.1.18). Catalysed by glutathione S-transferase: FOB45_06565, FOB45_06945, FOB45_10440, FOB45_14820, FOB45_20265, FOB45_24020, FOB45_24325, FOB45_24955.
R-S-Glutathione <=> R-S-Cysteinylglycine. R-S-Glutathione + H2O <=> R-S-Cysteinylglycine + L-Glutamate (R03916, EC 2.3.2.2). Catalysed by gamma-glutamyltranspeptidase / glutathione hydrolase: ggt, FOB45_16395.
R-S-Cysteinylglycine <=> S-Substituted L-cysteine. R-S-Cysteinylglycine + H2O <=> S-Substituted L-cysteine + Glycine (R04951, EC 3.4.11.1, 3.4.11.2, 3.4.13.-). Catalysed by leucyl aminopeptidase: FOB45_10245; aminopeptidase N: pepN; dipeptidase D: FOB45_07440.
Glutathione disulfide <=> Glutathione. 2 Glutathione + NADP+ <=> Glutathione disulfide + NADPH + H+ (R00115, EC 1.8.1.7). Catalysed by glutathione reductase (NADPH): gorA (FOB45_16545).
Glutathione disulfide <=> Glutathione. Hydrogen peroxide + 2 Glutathione <=> Glutathione disulfide + 2 H2O (R00274, EC 1.11.1.9). Catalysed by glutathione peroxidase: FOB45_09055, FOB45_12565.
Tetrathionate <=> Thiosulfate. Tetrathionate + 2 e- <=> 2 Thiosulfate (R10150). Catalysed by tetrathionate reductase subunit B: FOB45_15625.
L-Fucose <=> L-Fucono-1,5-lactone. L-Fucose + NAD+ <=> L-Fucono-1,5-lactone + NADH + H+ (R08926, EC 1.1.1.122). Catalysed by D-threo-aldose 1-dehydrogenase: FOB45_19235.
L-Fucono-1,5-lactone <=> L-Fuconate. L-Fucono-1,5-lactone + H2O <=> L-Fuconate (R10689, EC 3.1.1.120). Catalysed by L-fucono-1,5-lactonase: FOB45_19500.
Peptide <=> L-Proline. Peptide + H2O <=> L-Proline + Peptide (R00135, EC 3.4.11.5). Catalysed by proline iminopeptidase: pip (FOB45_16220), pip (FOB45_21955).
(R)-Malate <=> Pyruvate. (R)-Malate + NAD+ <=> Pyruvate + CO2 + NADH + H+ (R00215, EC 1.1.1.83). Catalysed by tartrate dehydrogenase/decarboxylase / D-malate dehydrogenase: FOB45_24260.
4-Carboxy-4-hydroxy-2-oxoadipate <=> Oxaloacetate. 4-Carboxy-4-hydroxy-2-oxoadipate <=> Oxaloacetate + Pyruvate (R00350, EC 4.1.3.17). Catalysed by 4-hydroxy-4-methyl-2-oxoglutarate aldolase: ligK.
4-Hydroxy-2-oxoglutarate <=> Glyoxylate. 4-Hydroxy-2-oxoglutarate <=> Pyruvate + Glyoxylate (R00470, EC 4.1.3.42). Catalysed by 2-dehydro-3-deoxyphosphogluconate aldolase / (4S)-4-hydroxy-2-oxoglutarate aldolase: FOB45_14790.
L-Asparagine <=> L-Aspartate. L-Asparagine + H2O <=> L-Aspartate + Ammonia (R00485, EC 3.5.1.1). Catalysed by L-asparaginase: FOB45_24630, FOB45_25495.
Formamide <=> Ammonia. Formamide + H2O <=> Formate + Ammonia (R00524, EC 3.5.1.49). Catalysed by formamidase: FOB45_03010.
L-Asparagine <=> L-Aspartate. ATP + L-Aspartate + L-Glutamine + H2O <=> AMP + Diphosphate + L-Asparagine + L-Glutamate (R00578, EC 6.3.5.4). Catalysed by asparagine synthase (glutamine-hydrolysing): FOB45_11515.
ITP <=> IMP. ITP + H2O <=> IMP + Diphosphate (R00720, EC 3.6.1.66). Catalysed by XTP/dITP diphosphohydrolase: rdgB, FOB45_13480; nucleoside triphosphate diphosphatase: mazG.
ITP <=> IDP. ATP + IDP <=> ADP + ITP (R00722, EC 2.7.4.6). Catalysed by nucleoside-diphosphate kinase: FOB45_20360.
Ethanol <=> Acetaldehyde. Ethanol + NADP+ <=> Acetaldehyde + NADPH + H+ (R00746, EC 1.1.1.2). Catalysed by alcohol dehydrogenase (NADP+): FOB45_08180, FOB45_23740.
Ethanol <=> Acetaldehyde. Ethanol + NAD+ <=> Acetaldehyde + NADH + H+ (R00754, EC 1.1.1.1). Catalysed by S-(hydroxymethyl)glutathione dehydrogenase / alcohol dehydrogenase: FOB45_19980; alcohol dehydrogenase, propanol-preferring: adhP.
Mannitol <=> D-Fructose. Mannitol + NAD+ <=> D-Fructose + NADH + H+ (R00868, EC 1.1.1.67). Catalysed by mannitol 2-dehydrogenase: FOB45_17045.
Dolichyl phosphate D-mannose <=> GDP-mannose + Dolichyl phosphate. GDP-mannose + Dolichyl phosphate <=> GDP + Dolichyl phosphate D-mannose (R01009, EC 2.4.1.83). Catalysed by dolichol-phosphate mannosyltransferase: FOB45_17655.
D-Ribose <=> D-Ribose 5-phosphate. ATP + D-Ribose <=> ADP + D-Ribose 5-phosphate (R01051, EC 2.7.1.15). Catalysed by ribokinase: rbsK (FOB45_08520), FOB45_11725.
ADP-ribose <=> D-Ribose 5-phosphate. ADP-ribose + H2O <=> AMP + D-Ribose 5-phosphate (R01054, EC 3.6.1.13, 3.6.1.-). Catalysed by ADP-ribose diphosphatase: FOB45_21590; ADP compounds hydrolase: nudE (FOB45_25815).
2-Oxosuccinamate <=> Oxaloacetate. 2-Oxosuccinamate + H2O <=> Oxaloacetate + Ammonia (R00348, EC 3.5.1.3). Catalysed by omega-amidase: FOB45_20310.
Acyl-[acyl-carrier protein] <=> trans-2,3-Dehydroacyl-[acyl-carrier protein]. Acyl-[acyl-carrier protein] + NADP+ <=> trans-2,3-Dehydroacyl-[acyl-carrier protein] + NADPH + H+ (R01404, EC 1.3.1.10). Catalysed by enoyl-[acyl-carrier protein] reductase I: FOB45_12685.
5-Methylcytosine <=> Thymine. 5-Methylcytosine + H2O <=> Thymine + Ammonia (R01411, EC 3.5.4.1). Catalysed by cytosine/creatinine deaminase: codA.
D-Xylose <=> D-Xylonolactone. D-Xylose + NAD+ <=> D-Xylonolactone + NADH + H+ (R01429, EC 1.1.1.175). Catalysed by D-xylose 1-dehydrogenase: FOB45_20205.
D-Xylonate <=> 2-Dehydro-3-deoxy-D-xylonate. D-Xylonate <=> 2-Dehydro-3-deoxy-D-xylonate + H2O (R02429, EC 4.2.1.82). Catalysed by xylonate dehydratase: FOB45_20190.
Cob(I)alamin <=> Cobamide coenzyme. ATP + Cob(I)alamin <=> Triphosphate + Cobamide coenzyme (R01492, EC 2.5.1.17). Catalysed by cob(I)alamin adenosyltransferase: FOB45_10455; cob(I)alamin adenosyltransferase: cobO.
2-Amino-2-deoxy-D-gluconate <=> 2-Dehydro-3-deoxy-D-gluconate. 2-Amino-2-deoxy-D-gluconate <=> 2-Dehydro-3-deoxy-D-gluconate + Ammonia (R01544, EC 4.3.1.9). Catalysed by glucosaminate ammonia-lyase: trxB (FOB45_09070).
Deoxycytidine <=> dCMP. dCMP + H2O <=> Deoxycytidine + Orthophosphate (R01664, EC 3.1.3.5). Catalysed by 5'-nucleotidase: FOB45_22295; 5'/3'-nucleotidase: surE.
Pyridoxal <=> Pyridoxamine. Pyridoxamine + H2O + Oxygen <=> Pyridoxal + Ammonia + Hydrogen peroxide (R01710, EC 1.4.3.5). Catalysed by pyridoxamine 5'-phosphate oxidase: pdxH.
Pyridoxal <=> Pyridoxine. Pyridoxine + Oxygen <=> Pyridoxal + Hydrogen peroxide (R01711, EC 1.4.3.5). Catalysed by pyridoxamine 5'-phosphate oxidase: pdxH.
(R)-S-Lactoylglutathione <=> (R)-Lactate. (R)-S-Lactoylglutathione + H2O <=> Glutathione + (R)-Lactate (R01736, EC 3.1.2.6). Catalysed by hydroxyacylglutathione hydrolase: gloB (FOB45_12715).
2-Keto-D-gluconic acid <=> D-Gluconic acid. D-Gluconic acid + NADP+ <=> 2-Keto-D-gluconic acid + NADPH + H+ (R01739, EC 1.1.1.215). Catalysed by glyoxylate/hydroxypyruvate/2-ketogluconate reductase: FOB45_10120.
2-Keto-D-gluconic acid <=> D-Gluconic acid. D-Gluconic acid + FAD <=> 2-Keto-D-gluconic acid + FADH2 (R01741, EC 1.1.99.3). Catalysed by gluconate 2-dehydrogenase alpha chain: FOB45_23860; gluconate 2-dehydrogenase gamma chain: FOB45_11880, FOB45_23855.
O-Acetyl-L-homoserine <=> L-Homoserine. Acetyl-CoA + L-Homoserine <=> CoA + O-Acetyl-L-homoserine (R01776, EC 2.3.1.31). Catalysed by homoserine O-acetyltransferase/O-succinyltransferase: FOB45_09930.
Quinate <=> 3-Dehydroquinate. Quinate + NAD+ <=> 3-Dehydroquinate + NADH + H+ (R01872, EC 1.1.1.24). Catalysed by quinate/shikimate dehydrogenase (NAD+): FOB45_05210.
Imidazole-4-acetaldehyde <=> Imidazole-4-acetate. Imidazole-4-acetaldehyde + NAD+ + H2O <=> Imidazole-4-acetate + NADH + H+ (R04065, EC 1.2.1.3). Catalysed by aldehyde dehydrogenase (NAD+): FOB45_26515.
N-Methylhistamine <=> Methylimidazole acetaldehyde. N-Methylhistamine + H2O + Oxygen <=> Methylimidazole acetaldehyde + Ammonia + Hydrogen peroxide (R04674, EC 1.4.3.4). Catalysed by monoamine oxidase: FOB45_09080.
Mannitol <=> D-Mannitol 1-phosphate. D-Mannitol 1-phosphate + H2O <=> Mannitol + Orthophosphate (R02167, EC 3.1.3.22). Catalysed by mannitol-1-/sugar-/sorbitol-6-phosphatase: FOB45_06545.
(S)-Lactaldehyde <=> (S)-Lactate. (S)-Lactaldehyde + NAD+ + H2O <=> (S)-Lactate + NADH + H+ (R01446, EC 1.2.1.22). Catalysed by lactaldehyde dehydrogenase / glycolaldehyde dehydrogenase: aldA.
Nicotinamide-beta-riboside <=> Nicotinamide D-ribonucleotide. Nicotinamide D-ribonucleotide + H2O <=> Nicotinamide-beta-riboside + Orthophosphate (R02323, EC 3.1.3.5). Catalysed by 5'-nucleotidase: FOB45_22295; 5'/3'-nucleotidase: surE.
Nicotinamide D-ribonucleotide <=> NAD+. NAD+ + H2O <=> AMP + Nicotinamide D-ribonucleotide (R00103, EC 3.6.1.22, 3.6.1.9). Catalysed by NAD+ diphosphatase: nudC; nucleoside triphosphate diphosphatase: mazG.
Nicotinamide D-ribonucleotide <=> NAD+. ATP + Nicotinamide D-ribonucleotide <=> Diphosphate + NAD+ (R00137, EC 2.7.7.18). Catalysed by nicotinate-nucleotide adenylyltransferase: nadD.
Nicotinamide D-ribonucleotide <=> Nicotinate D-ribonucleotide. Nicotinamide D-ribonucleotide + H2O <=> Nicotinate D-ribonucleotide + Ammonia (R02322, EC 3.5.1.42). Catalysed by nicotinamide-nucleotide amidase: FOB45_19885.
